Phospholipid Biosynthesis CL(24:1(9Z)/26:0/24:1(9Z)/26:0) (PW755396)

Organism: Escherichia coli
Category: Metabolic

Description:
Phospholipids are membrane components in E. coli. The major phospholipids of E. coli are phosphatidylethanolamine, phosphatidylglycerol and cardiolipin. All phospholipids contain sn-glycerol-3-phosphate esterified with fatty acids at the sn-1 and sn-2 positions. The reaction starts from a glycerone phosphate (dihydroxyacetone phosphate) produced in glycolysis. The glycerone phosphate is transformed to a sn-glycerol 3-phosphate (glycerol 3 phosphate) by NADPH driven glycerol-3-phosphate dehydrogenase. Sn-glycerol 3-phosphate is transformed to a 1-acyl-sn-glycerol 3-phosphate(1-oleyl-2-lyso-phosphatidate , 1-palmitoylglycerol 3-phosphate , 1-stearoyl-sn-glycerol 3-phosphate). This can be achieve by a sn-glycerol-3-phosphate 1-0-acyltransferase that interacts either with a long-chain acyl-CoA or with an acyl-[acp]. The 1-acyl-sn-glycerol 3-phosphate is transformed into a 1,2-diacyl-sn-glycerol 3-phosphate through a 1-acylglycerol-3-phosphate O-acyltransferase. This compound is then converted into a CPD-diacylglycerol through a CTP (phosphatidate cytididyltransferase. CPD-diacylglycerol can be transformed either to a L-1-phosphatidylserine or a L-1-phosphatidylglycerol-phosphate through a phosphatidylserine synthase or a phosphatidylglycerophosphate synthase respectively. The L-1-phosphatidylserine transforms into L-1-phosphatidylethanolamine through a phosphatidylserine decarboxylase, o the other hand L-1-phosphatidylglycerol-phosphate gets transformed into a L-1-phosphatidyl-glycerol through a phosphatidylglycerophosphatase. These 2 products combines produce a cardiolipin and a ethanolamine. The L-1 phosphatidyl-glycerol can also interact with cardiolipin synthase resulting in a glycerol and a cardiolipin.

Reactions among these elements:
1. Dihydroxyacetone phosphate + Hydrogen Ion + NADPH => NADP + Glycerol 3-phosphate; enzyme: glycerol-3-phosphate dehydrogenase (aerobic) (gpsA)

Proteins:
Glycerol-3-phosphate dehydrogenase [NAD(P)+] (gpsA, P0A6S7); Glycerol-3-phosphate acyltransferase (plsB, P0A7A7); 1-acyl-sn-glycerol-3-phosphate acyltransferase (plsC, P26647); Phosphatidate cytidylyltransferase (cdsA, P0ABG1); CDP-diacylglycerol--serine O-phosphatidyltransferase (pssA, P23830); Phosphatidylserine decarboxylase proenzyme (psd, P0A8K1); CDP-diacylglycerol--glycerol-3-phosphate 3-phosphatidyltransferase (pgsA, P0ABF8); Phosphatidylglycerophosphatase B (pgpB, P0A924); Phosphatidylglycerophosphatase A (pgpA, P18200); Cardiolipin synthase C (clsC, P75919)

Metabolites:
CDP-DG(24:1(9Z)/26:0); Cytidine monophosphate; Cytidine triphosphate; DG(24:1(9Z)/26:0/0:0); Dihydroxyacetone phosphate; Ethanolamine; Glycerol 3-phosphate; Hexacosanoyl-CoA ; L-Serine; NADP; NADPH; PG(24:1(9Z)/26:0); PGP(24:1(9Z)/26:0)

References:
PMID 26443744